One subsystem of Latilactobacillus_curvatus_ELA214062_testmultiplegenomes (TheMEMOLab/SalmonMicrobialGenomeAtlas_SMGA), a genome-scale metabolic model of Latilactobacillus curvatus: 3 reactions and 2 genes.

1. biotin-[acetyl-CoA-carboxylase] ligase, irreversible
   Biotinyl-5-AMP + Diphosphate → ATP + Biotin + proton  (cytosol)
   Genes: Latilactobacillus_curvatus_ELA214062__testmultiplegenomes.RAST.CDS.1350

2. Holocarboxylase Synthestase (Biotin Protein Ligase)
   Apocarboxylase (Lys residue) + Biotinyl-5-AMP → AMP + Holocarboxylase (biotin covalent bound to Lys residue of apoC) + proton  (cytosol)
   Genes: Latilactobacillus_curvatus_ELA214062__testmultiplegenomes.RAST.CDS.1350

3. biotin-carboxyl-carrier-protein:carbon-dioxide ligase (ADP-forming)
   Holocarboxylase (biotin covalent bound to Lys residue of apoC) + ATP + Bicarbonate → ADP + Carboxybiotin-carboxyl-carrier protein + proton + hydrogenphosphate  (cytosol)
   Genes: Latilactobacillus_curvatus_ELA214062__testmultiplegenomes.RAST.CDS.1345

Subsystem: Biotin metabolism